Carbon metabolism - Altererythrobacter rubellus
KEGG pathway arue01200
Organism: Altererythrobacter rubellus (Prokaryotes > Bacteria > Alphaproteobacteria > Altererythrobacter)
Derived from the reference map by orthology, which does not show that the pathway is active here.
Only part of this genome's gene assignments is listed here.
Class: Pathway map

Carbon metabolism is the most basic aspect of life. This map presents an overall view of central carbon metabolism, where the number of carbons is shown for each compound denoted by a circle, excluding a cofactor (CoA, CoM, THF, or THMPT) that is replaced by an asterisk. The map contains carbon utilization pathways of glycolysis (map00010), pentose phosphate pathway (map00030), and citrate cycle (map00020), and six known carbon fixation pathways (map00710 and map00720) as well as some pathways of methane metabolism (map00680). The six carbon fixation pathways are: (1) reductive pentose phosphate cycle (Calvin cycle) in plants and cyanobacteria that perform oxygenic photosynthesis, (2) reductive citrate cycle in photosynthetic green sulfur bacteria and some chemolithoautotrophs, (3) 3-hydroxypropionate bi-cycle in photosynthetic green nonsulfur bacteria, two variants of 4-hydroxybutyrate pathways in Crenarchaeota called (4) hydroxypropionate-hydroxybutyrate cycle and (5) dicarboxylate-hydroxybutyrate cycle, and (6) reductive acetyl-CoA pathway in methanogenic bacteria.

[Glycolysis, core module involving three-carbon compounds (module M00002, complete in this genome)]
Step 1: Glycerone phosphate <=> D-Glyceraldehyde 3-phosphate. D-Glyceraldehyde 3-phosphate <=> Glycerone phosphate (R01015, EC 5.3.1.1). Catalysed by triosephosphate isomerase (TIM): tpiA (QQX03_07455).
Step 2: D-Glyceraldehyde 3-phosphate <=> 3-Phospho-D-glyceroyl phosphate. D-Glyceraldehyde 3-phosphate + Orthophosphate + NAD+ <=> 3-Phospho-D-glyceroyl phosphate + NADH + H+ (R01061, EC 1.2.1.12). Catalysed by glyceraldehyde 3-phosphate dehydrogenase (phosphorylating): gap (QQX03_08555).
Step 3: 3-Phospho-D-glyceroyl phosphate <=> 3-Phospho-D-glycerate. ATP + 3-Phospho-D-glycerate <=> ADP + 3-Phospho-D-glyceroyl phosphate (R01512, EC 2.7.2.3). Catalysed by phosphoglycerate kinase: QQX03_08550.
Step 4: 3-Phospho-D-glycerate <=> 2-Phospho-D-glycerate. 2-Phospho-D-glycerate <=> 3-Phospho-D-glycerate (R01518, EC 5.4.2.11). Catalysed by 2,3-bisphosphoglycerate-dependent phosphoglycerate mutase: gpmA (QQX03_02440).
Step 5: 2-Phospho-D-glycerate <=> Phosphoenolpyruvate. 2-Phospho-D-glycerate <=> Phosphoenolpyruvate + H2O (R00658, EC 4.2.1.11). Catalysed by enolase 1/2/3: eno (QQX03_08145).
Step 6: Phosphoenolpyruvate => Pyruvate. ATP + Pyruvate <=> ADP + Phosphoenolpyruvate (R00200, EC 2.7.1.40). Catalysed by pyruvate kinase: pyk (QQX03_03345).

[Citrate cycle, second carbon oxidation, 2-oxoglutarate => oxaloacetate (module M00011, complete in this genome)]
Step 1: 2-Oxoglutarate + Enzyme N6-(lipoyl)lysine => [Dihydrolipoyllysine-residue succinyltransferase] S-succinyldihydrolipoyllysine. Reaction R00621 then R03316 or R01700.
Step 2: [Dihydrolipoyllysine-residue succinyltransferase] S-succinyldihydrolipoyllysine => Succinyl-CoA + Enzyme N6-(dihydrolipoyl)lysine. Succinyl-CoA + Enzyme N6-(dihydrolipoyl)lysine <=> CoA + [Dihydrolipoyllysine-residue succinyltransferase] S-succinyldihydrolipoyllysine (R02570, EC 2.3.1.61). Catalysed by 2-oxoglutarate dehydrogenase E2 component (dihydrolipoamide succinyltransferase): odhB (QQX03_05710).
Step 3: Enzyme N6-(dihydrolipoyl)lysine => Enzyme N6-(lipoyl)lysine. Enzyme N6-(dihydrolipoyl)lysine + NAD+ <=> Enzyme N6-(lipoyl)lysine + NADH + H+ (R07618, EC 1.8.1.4). Catalysed by dihydrolipoyl dehydrogenase: lpdA (QQX03_05705), lpdA (QQX03_07815).
- Alternative to steps 1-2: 2-Oxoglutarate <=> Succinyl-CoA. 2 Reduced ferredoxin + Succinyl-CoA + CO2 + 2 H+ <=> 2 Oxidized ferredoxin + 2-Oxoglutarate + CoA (R01197, EC 1.2.7.11, 1.2.7.3). Catalysed by 2-oxoglutarate/2-oxoacid ferredoxin oxidoreductase subunit alpha: QQX03_06985; 2-oxoglutarate/2-oxoacid ferredoxin oxidoreductase subunit beta: QQX03_06990.
Step 4: Succinyl-CoA <=> Succinate. ATP + Succinate + CoA <=> ADP + Orthophosphate + Succinyl-CoA (R00405, EC 6.2.1.5). Catalysed by succinyl-CoA synthetase alpha subunit: sucD (QQX03_05720); succinyl-CoA synthetase beta subunit: sucC (QQX03_02385).
Step 5: Succinate <=> Fumarate. Quinone + Succinate <=> Hydroquinone + Fumarate (R02164, EC 1.3.5.1). Catalysed by succinate dehydrogenase flavoprotein subunit: sdhA (QQX03_06905); succinate dehydrogenase cytochrome b subunit: sdhC (QQX03_06895); succinate dehydrogenase membrane anchor subunit: sdhD (QQX03_06900).
Step 6: Fumarate <=> (S)-Malate. (S)-Malate <=> Fumarate + H2O (R01082, EC 4.2.1.2). Catalysed by fumarate hydratase, class I: QQX03_01745.
Step 7: (S)-Malate <=> Oxaloacetate. (S)-Malate + NAD+ <=> Oxaloacetate + NADH + H+ (R00342, EC 1.1.1.37). Catalysed by malate dehydrogenase: mdh (QQX03_05730).

[Pentose phosphate pathway, non-oxidative phase, fructose-6P => ribose-5P (module M00007, complete in this genome)]
Step 1: D-Fructose 6-phosphate + D-Glyceraldehyde 3-phosphate <=> D-Erythrose 4-phosphate + D-Xylulose 5-phosphate (R01067, EC 2.2.1.1). Catalysed by transketolase: tkt (QQX03_08560).
Step 2: D-Erythrose 4-phosphate + D-Fructose 6-phosphate <=> Sedoheptulose 7-phosphate + D-Glyceraldehyde 3-phosphate. Sedoheptulose 7-phosphate + D-Glyceraldehyde 3-phosphate <=> D-Erythrose 4-phosphate + D-Fructose 6-phosphate (R08575, EC 2.2.1.2). Catalysed by transaldolase: fsa (QQX03_05125).
Step 3: Sedoheptulose 7-phosphate + D-Glyceraldehyde 3-phosphate <=> D-Ribose 5-phosphate + D-Xylulose 5-phosphate (R01641, EC 2.2.1.1). Catalysed by transketolase: tkt.
Step 4: D-Xylulose 5-phosphate <=> D-Ribulose 5-phosphate. D-Ribulose 5-phosphate <=> D-Xylulose 5-phosphate (R01529, EC 5.1.3.1). Catalysed by ribulose-phosphate 3-epimerase: rpe (QQX03_01360).
Step 5: D-Ribulose 5-phosphate <=> D-Ribose 5-phosphate. D-Ribose 5-phosphate <=> D-Ribulose 5-phosphate (R01056, EC 5.3.1.6). Catalysed by ribose 5-phosphate isomerase B: rpiB (QQX03_08220).

[Glyoxylate cycle (module M00012, complete in this genome)]
Step 1: Acetyl-CoA + Oxaloacetate <=> Citrate. Citrate + CoA <=> Acetyl-CoA + H2O + Oxaloacetate (R00351, EC 2.3.3.1). Catalysed by citrate synthase: QQX03_07390.
Step 2: Citrate => cis-Aconitate. Citrate <=> cis-Aconitate + H2O (R01325, EC 4.2.1.3). Catalysed by aconitate hydratase A / 2-methylisocitrate dehydratase: acnA (QQX03_11365).
Step 3: cis-Aconitate => Isocitrate. Isocitrate <=> cis-Aconitate + H2O (R01900, EC 4.2.1.3). Catalysed by aconitate hydratase A / 2-methylisocitrate dehydratase: acnA.
Step 4: Isocitrate => Glyoxylate. Isocitrate <=> Succinate + Glyoxylate (R00479, EC 4.1.3.1). Catalysed by isocitrate/methylisocitrate lyase: QQX03_08500.
Step 5: Acetyl-CoA + Glyoxylate <=> (S)-Malate. (S)-Malate + CoA <=> Acetyl-CoA + H2O + Glyoxylate (R00472, EC 2.3.3.9). Catalysed by malate synthase: QQX03_04930.
Step 6: (S)-Malate <=> Oxaloacetate. Reaction R00342 (mdh), as in step 7 of module M00011.

[Glycine cleavage system (module M00621, complete in this genome)]
Step 1: Glycine + Lipoylprotein <=> [Protein]-S8-aminomethyldihydrolipoyllysine + CO2 (R03425, EC 1.4.4.2). Catalysed by glycine cleavage system P protein (glycine dehydrogenase) subunit 1: gcvPA (QQX03_00480); glycine cleavage system P protein (glycine dehydrogenase) subunit 2: gcvPB (QQX03_00475).
Step 2: [Protein]-S8-aminomethyldihydrolipoyllysine + Tetrahydrofolate <=> Dihydrolipoylprotein + 5,10-Methylenetetrahydrofolate + Ammonia (R04125, EC 2.1.2.10). Catalysed by glycine cleavage system T protein (aminomethyltransferase): gcvT (QQX03_00490).
Step 3: Dihydrolipoylprotein => Lipoylprotein. Dihydrolipoylprotein + NAD+ <=> Lipoylprotein + NADH + H+ (R03815, EC 1.8.1.4). Catalysed by dihydrolipoyl dehydrogenase: lpdA.
Step 4: From the substrate of step 2: Glycine + Tetrahydrofolate => Ammonia + 5,10-Methylenetetrahydrofolate. Glycine + Tetrahydrofolate + NAD+ <=> 5,10-Methylenetetrahydrofolate + Ammonia + CO2 + NADH + H+ (R01221, EC 1.4.1.27). Catalysed by glycine cleavage system P protein (glycine dehydrogenase) subunit 1: gcvPA; glycine cleavage system P protein (glycine dehydrogenase) subunit 2: gcvPB; dihydrolipoyl dehydrogenase: lpdA; glycine cleavage system T protein (aminomethyltransferase): gcvT; glycine cleavage system H protein: gcvH (QQX03_00485).

[Serine biosynthesis, glycerate-3P => serine (module M00020, complete in this genome)]
Step 1: 3-Phospho-D-glycerate => 3-Phosphonooxypyruvate. 3-Phospho-D-glycerate + NAD+ <=> 3-Phosphonooxypyruvate + NADH + H+ (R01513, EC 1.1.1.95). Catalysed by D-3-phosphoglycerate dehydrogenase / 2-oxoglutarate reductase: serA (QQX03_05860).
Step 2: 3-Phosphonooxypyruvate => O-Phospho-L-serine. O-Phospho-L-serine + 2-Oxoglutarate <=> 3-Phosphonooxypyruvate + L-Glutamate (R04173, EC 2.6.1.52). Catalysed by phosphoserine aminotransferase: QQX03_05855.
Step 3: O-Phospho-L-serine => L-Serine. O-Phospho-L-serine + H2O <=> L-Serine + Orthophosphate (R00582, EC 3.1.3.3). Catalysed by phosphoserine phosphatase: serB (QQX03_08345).

[Entner-Doudoroff pathway, glucose-6P => glyceraldehyde-3P + pyruvate (module M00008, complete in this genome)]
Step 1: beta-D-Glucose 6-phosphate => D-Glucono-1,5-lactone 6-phosphate. beta-D-Glucose 6-phosphate + NADP+ <=> D-Glucono-1,5-lactone 6-phosphate + NADPH + H+ (R02736, EC 1.1.1.363, 1.1.1.49). Catalysed by glucose-6-phosphate 1-dehydrogenase: zwf (QQX03_10675).
Step 2: D-Glucono-1,5-lactone 6-phosphate => 6-Phospho-D-gluconate. Reaction R02035.
Step 3: 6-Phospho-D-gluconate => 2-Dehydro-3-deoxy-6-phospho-D-gluconate. 6-Phospho-D-gluconate <=> 2-Dehydro-3-deoxy-6-phospho-D-gluconate + H2O (R02036, EC 4.2.1.12). Catalysed by phosphogluconate dehydratase: edd (QQX03_10680).
Step 4: 2-Dehydro-3-deoxy-6-phospho-D-gluconate <=> D-Glyceraldehyde 3-phosphate + Pyruvate (R05605, EC 4.1.2.14). Catalysed by 2-dehydro-3-deoxyphosphogluconate aldolase / (4S)-4-hydroxy-2-oxoglutarate aldolase: eda (QQX03_10690).

[Propanoyl-CoA metabolism, propanoyl-CoA => succinyl-CoA (module M00741, complete in this genome)]
Step 1: Propanoyl-CoA => (S)-Methylmalonyl-CoA. ATP + Propanoyl-CoA + HCO3- <=> ADP + Orthophosphate + (S)-Methylmalonyl-CoA (R01859, EC 6.4.1.3). Catalysed by propionyl-CoA carboxylase alpha subunit: QQX03_08855; propionyl-CoA carboxylase beta subunit: QQX03_08885.
Step 2: (S)-Methylmalonyl-CoA => (R)-Methylmalonyl-CoA. (R)-Methylmalonyl-CoA <=> (S)-Methylmalonyl-CoA (R02765, EC 5.1.99.1). Catalysed by methylmalonyl-CoA/ethylmalonyl-CoA epimerase: mce (QQX03_08870).
Step 3: (R)-Methylmalonyl-CoA <=> Succinyl-CoA (R00833, EC 5.4.99.2). Catalysed by methylmalonyl-CoA mutase: scpA (QQX03_08860).

[Cysteine biosynthesis, serine => cysteine (module M00021, complete in this genome)]
Step 1: L-Serine => O-Acetyl-L-serine. L-Serine + Acetyl-CoA <=> O-Acetyl-L-serine + CoA (R00586, EC 2.3.1.30). Catalysed by serine O-acetyltransferase: QQX03_05005.
Step 2: O-Acetyl-L-serine + Hydrogen sulfide => L-Cysteine. O-Acetyl-L-serine + Hydrogen sulfide <=> L-Cysteine + Acetate (R00897, EC 2.5.1.47). Catalysed by cysteine synthase: cysK (QQX03_08015), QQX03_10065.

[CAM (Crassulacean acid metabolism), light (module M00169, complete in this genome)]
Step 1: (S)-Malate <=> Pyruvate + CO2. (S)-Malate + NADP+ <=> Pyruvate + CO2 + NADPH + H+ (R00216, EC 1.1.1.40). Catalysed by malate dehydrogenase (oxaloacetate-decarboxylating)(NADP+): QQX03_03150.
Step 2: Pyruvate => Phosphoenolpyruvate. ATP + Pyruvate + Orthophosphate <=> AMP + Phosphoenolpyruvate + Diphosphate (R00206, EC 2.7.9.1). Catalysed by pyruvate, orthophosphate dikinase: ppdK (QQX03_08045).

[Reductive pentose phosphate cycle (Calvin cycle) (module M00165, partly present)]
Step 1: CO2 + D-Ribulose 1,5-bisphosphate => 3-Phospho-D-glycerate. Reaction R00024.
Step 2: 3-Phospho-D-glycerate <=> 3-Phospho-D-glyceroyl phosphate. Reaction R01512 (QQX03_08550), as in step 3 of module M00002.
Step 3: 3-Phospho-D-glyceroyl phosphate <=> D-Glyceraldehyde 3-phosphate. Reaction R01061 (gap), as in step 2 of module M00002.
Step 4: D-Glyceraldehyde 3-phosphate <=> Glycerone phosphate. Reaction R01015 (tpiA), as in step 1 of module M00002.
Step 5: D-Glyceraldehyde 3-phosphate + Glycerone phosphate <=> D-Fructose 1,6-bisphosphate. D-Fructose 1,6-bisphosphate <=> Glycerone phosphate + D-Glyceraldehyde 3-phosphate (R01068, EC 4.1.2.13). Catalysed by fructose-bisphosphate aldolase, class I: QQX03_08545.
Step 6: D-Fructose 1,6-bisphosphate => D-Fructose 6-phosphate. D-Fructose 1,6-bisphosphate + H2O <=> D-Fructose 6-phosphate + Orthophosphate (R00762, EC 3.1.3.11). Catalysed by fructose-1,6-bisphosphatase II / sedoheptulose-1,7-bisphosphatase: glpX (QQX03_02855).
Step 7: D-Fructose 6-phosphate + D-Glyceraldehyde 3-phosphate <=> D-Erythrose 4-phosphate + D-Xylulose 5-phosphate. Reaction R01067 (tkt), as in step 1 of module M00007.
Step 8: D-Erythrose 4-phosphate + Glycerone phosphate => Sedoheptulose 1,7-bisphosphate. Sedoheptulose 1,7-bisphosphate <=> Glycerone phosphate + D-Erythrose 4-phosphate (R01829, EC 4.1.2.13). Catalysed by fructose-bisphosphate aldolase, class I: QQX03_08545.
Step 9: From the product of step 7: D-Erythrose 4-phosphate + D-Fructose 6-phosphate <=> Sedoheptulose 7-phosphate + D-Glyceraldehyde 3-phosphate. Reaction R08575 (fsa), as in step 2 of module M00007.
Step 10: From the product of step 8: Sedoheptulose 1,7-bisphosphate => Sedoheptulose 7-phosphate. Sedoheptulose 1,7-bisphosphate + H2O <=> Sedoheptulose 7-phosphate + Orthophosphate (R01845, EC 3.1.3.11, 3.1.3.37). Catalysed by fructose-1,6-bisphosphatase II / sedoheptulose-1,7-bisphosphatase: glpX.
Step 11: Sedoheptulose 7-phosphate + D-Glyceraldehyde 3-phosphate <=> D-Ribose 5-phosphate + D-Xylulose 5-phosphate. Reaction R01641 (tkt), as in step 3 of module M00007.
Step 12: D-Ribose 5-phosphate <=> D-Ribulose 5-phosphate. Reaction R01056 (rpiB), as in step 5 of module M00007.
Step 13: From the product of step 11: D-Xylulose 5-phosphate <=> D-Ribulose 5-phosphate. Reaction R01529 (rpe), as in step 4 of module M00007.
Step 14: D-Ribulose 5-phosphate => D-Ribulose 1,5-bisphosphate. Reaction R01523.

[Glycolysis (Embden-Meyerhof pathway), glucose => pyruvate (module M00001, partly present)]
Step 1: alpha-D-Glucose => alpha-D-Glucose 6-phosphate. ATP + alpha-D-Glucose <=> ADP + alpha-D-Glucose 6-phosphate (R01786, EC 2.7.1.2). Catalysed by glucokinase: glk (QQX03_10685).
Step 2: alpha-D-Glucose 6-phosphate <=> D-Fructose 6-phosphate (R13199, EC 5.3.1.9). Catalysed by glucose-6-phosphate isomerase: pgi (QQX03_08920).
Step 3: D-Fructose 6-phosphate => D-Fructose 1,6-bisphosphate. Reaction R00756 or R05805.
Step 4: D-Fructose 1,6-bisphosphate <=> Glycerone phosphate + D-Glyceraldehyde 3-phosphate. Reaction R01068 (QQX03_08545), as in step 5 of module M00165.
Step 5: Glycerone phosphate <=> D-Glyceraldehyde 3-phosphate. Reaction R01015 (tpiA), as in step 1 of module M00002.
Step 6: D-Glyceraldehyde 3-phosphate <=> 3-Phospho-D-glyceroyl phosphate. Reaction R01061 (gap), as in step 2 of module M00002.
Step 7: 3-Phospho-D-glyceroyl phosphate <=> 3-Phospho-D-glycerate. Reaction R01512 (QQX03_08550), as in step 3 of module M00002.
Step 8: 3-Phospho-D-glycerate <=> 2-Phospho-D-glycerate. Reaction R01518 (gpmA), as in step 4 of module M00002.
Step 9: 2-Phospho-D-glycerate <=> Phosphoenolpyruvate. Reaction R00658 (eno), as in step 5 of module M00002.
Step 10: Phosphoenolpyruvate => Pyruvate. Reaction R00200 (pyk), as in step 6 of module M00002.

[Reductive citrate cycle (Arnon-Buchanan cycle) (module M00173, partly present)]
Step 1: Acetyl-CoA <=> Pyruvate. 2 Reduced ferredoxin + Acetyl-CoA + CO2 + 2 H+ <=> 2 Oxidized ferredoxin + Pyruvate + CoA (R01196, EC 1.2.7.11). Catalysed by 2-oxoglutarate/2-oxoacid ferredoxin oxidoreductase subunit alpha: QQX03_06985; 2-oxoglutarate/2-oxoacid ferredoxin oxidoreductase subunit beta: QQX03_06990.
Step 2: Pyruvate => Phosphoenolpyruvate. Reaction R00206 (ppdK), as in step 2 of module M00169.
Step 3: Phosphoenolpyruvate => Oxaloacetate. Orthophosphate + Oxaloacetate <=> H2O + Phosphoenolpyruvate + CO2 (R00345, EC 4.1.1.31). Catalysed by phosphoenolpyruvate carboxylase: QQX03_10695.
Step 4: Oxaloacetate <=> (S)-Malate. Reaction R00342 (mdh), as in step 7 of module M00011.
Step 5: (S)-Malate <=> Fumarate. Reaction R01082 (QQX03_01745), as in step 6 of module M00011.
Step 6: Fumarate <=> Succinate. Reaction R02164 (sdhA, sdhC, sdhD), as in step 5 of module M00011.
Step 7: Succinate <=> Succinyl-CoA. Reaction R00405 (sucD, sucC), as in step 4 of module M00011.
Step 8: Succinyl-CoA <=> 2-Oxoglutarate. Reaction R01197 (QQX03_06985, QQX03_06990), as in the alternative to steps 1-2 of module M00011.
Step 9: 2-Oxoglutarate <=> Isocitrate. Reaction R00267.
Step 10: Isocitrate => cis-Aconitate. Reaction R01900 (acnA), as in step 3 of module M00012.
Step 11: cis-Aconitate => Citrate. Reaction R01325 (acnA), as in step 2 of module M00012.
Step 12: Citrate => (3S)-Citryl-CoA. Reaction R01322.
Step 13: (3S)-Citryl-CoA => Oxaloacetate + Acetyl-CoA. Reaction R00354.

[Further reactions]
- Acetyl-CoA => Malonyl-CoA. ATP + Acetyl-CoA + HCO3- <=> ADP + Orthophosphate + Malonyl-CoA (R00742, EC 6.4.1.2). Catalysed by acetyl-CoA carboxylase, biotin carboxylase subunit: accC (QQX03_06710); acetyl-CoA carboxylase carboxyl transferase subunit alpha: QQX03_08810; acetyl-CoA carboxylase carboxyl transferase subunit beta: accD (QQX03_09215); acetyl-CoA carboxylase biotin carboxyl carrier protein: accB (QQX03_06715).
- Acetoacetyl-CoA <=> Acetyl-CoA. 2 Acetyl-CoA <=> CoA + Acetoacetyl-CoA (R00238, EC 2.3.1.9). Catalysed by acetyl-CoA C-acetyltransferase: QQX03_01000, QQX03_01050, QQX03_04675, QQX03_04680, QQX03_07240, QQX03_10295.
- Acetoacetyl-CoA <=> (R)-3-Hydroxybutanoyl-CoA. (R)-3-Hydroxybutanoyl-CoA + NADP+ <=> Acetoacetyl-CoA + NADPH + H+ (R01977, EC 1.1.1.36). Catalysed by acetoacetyl-CoA reductase: phbB (QQX03_01135).
- (2S)-Ethylmalonyl-CoA <=> (2R)-Ethylmalonyl-CoA (R09979, EC 5.1.99.1). Catalysed by methylmalonyl-CoA/ethylmalonyl-CoA epimerase: mce.
- Glycine => L-Serine. 5,10-Methylenetetrahydrofolate + Glycine + H2O <=> Tetrahydrofolate + L-Serine (R00945, EC 2.1.2.1). Catalysed by glycine hydroxymethyltransferase: glyA (QQX03_08225).
- beta-D-Glucose 6-phosphate => D-Glucono-1,5-lactone 6-phosphate. beta-D-Glucose 6-phosphate + NAD+ <=> D-Glucono-1,5-lactone 6-phosphate + NADH + H+ (R10907, EC 1.1.1.363). Catalysed by glucose-6-phosphate 1-dehydrogenase: zwf.
- Acetate => Acetyl-CoA. ATP + Acetate + CoA <=> AMP + Diphosphate + Acetyl-CoA (R00235, EC 6.2.1.1). Catalysed by acetyl-CoA synthetase: acs (QQX03_04710).
- 10-Formyltetrahydrofolate => 5,10-Methenyltetrahydrofolate. 5,10-Methenyltetrahydrofolate + H2O <=> 10-Formyltetrahydrofolate + H+ (R01655, EC 3.5.4.9). Catalysed by methylenetetrahydrofolate dehydrogenase (NADP+) / methenyltetrahydrofolate cyclohydrolase: folD (QQX03_00685).
- 5,10-Methenyltetrahydrofolate => 5,10-Methylenetetrahydrofolate. 5,10-Methylenetetrahydrofolate + NADP+ <=> 5,10-Methenyltetrahydrofolate + NADPH (R01220, EC 1.5.1.5). Catalysed by methylenetetrahydrofolate dehydrogenase (NADP+) / methenyltetrahydrofolate cyclohydrolase: folD.
- 5,10-Methylenetetrahydrofolate => 5-Methyltetrahydrofolate. 5-Methyltetrahydrofolate + NAD+ <=> 5,10-Methylenetetrahydrofolate + NADH + H+ (R07168, EC 1.5.1.54). Catalysed by methylenetetrahydrofolate reductase (NADH): metF (QQX03_00515).
- 3-Oxopropanoate => Acetyl-CoA. 3-Oxopropanoate + CoA + NAD+ <=> Acetyl-CoA + CO2 + NADH + H+ (R00705, EC 1.2.1.18, 1.2.1.27). Catalysed by malonate-semialdehyde dehydrogenase (acetylating) / methylmalonate-semialdehyde dehydrogenase: QQX03_00430.
- 3-Oxopropanoate => Acetyl-CoA. 3-Oxopropanoate + CoA + NADP+ <=> Acetyl-CoA + CO2 + NADPH + H+ (R00706, EC 1.2.1.18). Catalysed by malonate-semialdehyde dehydrogenase (acetylating) / methylmalonate-semialdehyde dehydrogenase: QQX03_00430.
- Oxaloacetate => Phosphoenolpyruvate. ATP + Oxaloacetate <=> ADP + Phosphoenolpyruvate + CO2 (R00341, EC 4.1.1.49). Catalysed by phosphoenolpyruvate carboxykinase (ATP): QQX03_05980.
- Citrate <=> Isocitrate (R01324, EC 4.2.1.3). Catalysed by aconitate hydratase A / 2-methylisocitrate dehydratase: acnA.
- (Z)-But-2-ene-1,2,3-tricarboxylate <=> (2S,3R)-3-Hydroxybutane-1,2,3-tricarboxylate. (2S,3R)-3-Hydroxybutane-1,2,3-tricarboxylate <=> (Z)-But-2-ene-1,2,3-tricarboxylate + H2O (R04425, EC 4.2.1.99). Catalysed by aconitate hydratase A / 2-methylisocitrate dehydratase: acnA.
- Pyruvate => Acetyl-CoA. Pyruvate + CoA + NAD+ <=> Acetyl-CoA + CO2 + NADH + H+ (R00209, EC 1.2.1.104). Catalysed by pyruvate dehydrogenase E1 component subunit alpha: pdhA (QQX03_07605); pyruvate dehydrogenase E1 component subunit beta: QQX03_07610; dihydrolipoyl dehydrogenase: lpdA; pyruvate dehydrogenase E2 component (dihydrolipoyllysine-residue acetyltransferase): QQX03_07825.
- 2-Oxoglutarate => Succinyl-CoA. 2-Oxoglutarate + CoA + NAD+ <=> Succinyl-CoA + CO2 + NADH + H+ (R08549, EC 1.2.1.105). Catalysed by dihydrolipoyl dehydrogenase: lpdA; 2-oxoglutarate dehydrogenase E2 component (dihydrolipoamide succinyltransferase): odhB.
- alpha-D-Glucose 6-phosphate <=> beta-D-Fructose 6-phosphate (R02740, EC 5.3.1.9). Catalysed by glucose-6-phosphate isomerase: pgi.
- Formaldehyde => Formate. S-(Hydroxymethyl)glutathione + NAD+ <=> S-Formylglutathione + NADH + H+ (R06983, EC 1.1.1.284). Catalysed by S-(hydroxymethyl)glutathione dehydrogenase / alcohol dehydrogenase: QQX03_00230, QQX03_04730.

[Modules complete in this genome]
- Serine biosynthesis, glycerate-3P => serine (M00020)
- Cysteine biosynthesis, serine => cysteine (M00021)
- Citrate cycle, first carbon oxidation, oxaloacetate => 2-oxoglutarate (M00010)
- Citrate cycle, second carbon oxidation, 2-oxoglutarate => oxaloacetate (M00011)
- Glyoxylate cycle (M00012)
- Glycolysis, core module involving three-carbon compounds (M00002)
- Pentose phosphate pathway, non-oxidative phase, fructose-6P => ribose-5P (M00007)
- Entner-Doudoroff pathway, glucose-6P => glyceraldehyde-3P + pyruvate (M00008)
- Propanoyl-CoA metabolism, propanoyl-CoA => succinyl-CoA (M00741)
- Glycine cleavage system (M00621)
- CAM (Crassulacean acid metabolism), dark (M00168)
- Pyruvate oxidation, pyruvate => acetyl-CoA (M00307)
- CAM (Crassulacean acid metabolism), light (M00169)
